One subsystem of ModelinRefCondition_3mop_c (bgoli/cbmpy-dev), a genome-scale metabolic model of an organism or community that the file does not name: 3 reactions.
The model file names no subsystems; reactions are grouped by the subsystem or pathway that their identifiers have in BiGG, VMH, KEGG or MetaCyc, so a group may be only a fragment of its pathway.

reaction | equation | compartment | EC | gene rule | PMID
methylglyoxal synthase | Dihydroxyacetone phosphate => Phosphate + Methylglyoxal | cytosol | 4.2.3.3 | - | -
lactoylglutathione lyase | Reduced glutathione + Methylglyoxal <=> (R)-S-Lactoylglutathione | cytosol | 4.4.1.5 | - | -
hydroxyacylglutathione hydrolase | H2O + (R)-S-Lactoylglutathione => H+ + Reduced glutathione + D-Lactate | cytosol | 3.1.2.6 | - | -

Subsystem: Methylglyoxal Metabolism